Fatty acid elongation in Paraeggerthella hongkongensis
Subsystem of 230658.4 (emmamglass/ProbioticsAndWomensHealth), a genome-scale metabolic model of Paraeggerthella hongkongensis. It holds 6 reactions and 2 genes.
The model file names no subsystems; reactions are grouped by the subsystem or pathway that their identifiers have in BiGG, VMH, KEGG or MetaCyc, so a group may be only a fragment of its pathway.
The model names genes by KEGG entries, such as sma:SAVERM_1350. These are probably homologs, not this organism's own genes.

- (S)-Hydroxyoctanoyl-CoA <-> H2O + (2E)-Octenoyl-CoA in the cytosol. Enoyl-Coa Hydratase (C8:0) (EC 4.2.1.17, 4.2.1.74), encoded by sma:SAVERM_1350 or mthn:4412656_01141.
- (S)-Hydroxyhexanoyl-CoA <-> H2O + (2E)-Hexenoyl-CoA in the cytosol. Enoyl-Coa Hydratase (C6:0) (EC 4.2.1.-, 4.2.1.17, 4.2.1.74), encoded by sma:SAVERM_1350 or mthn:4412656_01141.
- (S)-3-Hydroxytetradecanoyl-CoA <-> H2O + (2E)-Tetradecenoyl-CoA in the cytosol. Enoyl-Coa Hydratase (C14:0) (EC 4.2.1.17, 4.2.1.74), encoded by sma:SAVERM_1350 or mthn:4412656_01141.
- (S)-3-Hydroxydodecanoyl-CoA <-> H2O + (2E)-Dodecenoyl-CoA in the cytosol. Enoyl-Coa Hydratase (C12:0) (EC 4.2.1.17, 4.2.1.74), encoded by sma:SAVERM_1350 or mthn:4412656_01141.
- (S)-Hydroxydecanoyl-CoA <-> H2O + (2E)-Decenoyl-CoA in the cytosol. Enoyl-Coa Hydratase (C10:0) (EC 4.2.1.17, 4.2.1.74), encoded by sma:SAVERM_1350 or mthn:4412656_01141.
- (S)-3-Hydroxyhexadecanoyl-CoA <-> H2O + (2E)-Hexadecenoyl-CoA in the cytosol. Enoyl-Coa Hydratase (C16:0) (EC 4.2.1.17, 4.2.1.74), encoded by sma:SAVERM_1350 or mthn:4412656_01141.

Genes: sma:SAVERM_1350, mthn:4412656_01141